Metabolic pathways - Streptomyces chromofuscus (part 2 of 9)
KEGG pathway schf01100
Organism: Streptomyces chromofuscus (Prokaryotes > Bacteria > Actinomycetota > Streptomyces)
Projected from a reference pathway through KEGG orthologs, so not all of it need apply to this organism.
Only part of this genome's gene assignments is listed here.

Cobalamin biosynthesis, cobyrinate a,c-diamide => cobalamin (module M00122, complete in this genome)
5. Adenosyl cobinamide phosphate <=> Adenosine-GDP-cobinamide. Adenosyl cobinamide phosphate + GTP <=> Adenosine-GDP-cobinamide + Diphosphate (R05222, EC 2.7.7.62). Catalysed by adenosylcobinamide kinase / adenosylcobinamide-phosphate guanylyltransferase: IPT68_10215.
6. New starting compound: Dimethylbenzimidazole <=> N1-(5-Phospho-alpha-D-ribosyl)-5,6-dimethylbenzimidazole. Nicotinate D-ribonucleotide + Dimethylbenzimidazole <=> Nicotinate + N1-(5-Phospho-alpha-D-ribosyl)-5,6-dimethylbenzimidazole + H+ (R04148, EC 2.4.2.21). Catalysed by nicotinate-nucleotide--dimethylbenzimidazole phosphoribosyltransferase: cobT (IPT68_06830), cobT (IPT68_10225).
7. N1-(5-Phospho-alpha-D-ribosyl)-5,6-dimethylbenzimidazole <=> alpha-Ribazole. N1-(5-Phospho-alpha-D-ribosyl)-5,6-dimethylbenzimidazole + H2O <=> alpha-Ribazole + Orthophosphate (R04594, EC 3.1.3.73). Catalysed by ribonuclease H / adenosylcobalamin/alpha-ribazole phosphatase: IPT68_11025.
8. Adenosine-GDP-cobinamide + alpha-Ribazole <=> Cobamide coenzyme. Cobamide coenzyme + GMP <=> Adenosine-GDP-cobinamide + alpha-Ribazole (R05223, EC 2.7.8.26). Catalysed by adenosylcobinamide-GDP ribazoletransferase: IPT68_10235.

Gluconeogenesis, oxaloacetate => fructose-6P (module M00003, complete in this genome)
1. Oxaloacetate <=> Phosphoenolpyruvate. GTP + Oxaloacetate <=> GDP + Phosphoenolpyruvate + CO2 (R00431, EC 4.1.1.32). Catalysed by phosphoenolpyruvate carboxykinase (GTP): IPT68_22965. Alternatively: ITP + Oxaloacetate <=> IDP + Phosphoenolpyruvate + CO2 (R00726, EC 4.1.1.32). Catalysed by phosphoenolpyruvate carboxykinase (GTP): IPT68_22965.
2. Phosphoenolpyruvate <=> 2-Phospho-D-glycerate. Reaction R00658 (eno), as in step 9 of module M00001.
3. 2-Phospho-D-glycerate <=> 3-Phospho-D-glycerate. Reaction R01518 (IPT68_16845), as in step 8 of module M00001.
4. 3-Phospho-D-glycerate <=> 3-Phospho-D-glyceroyl phosphate. Reaction R01512 (IPT68_09000), as in step 7 of module M00001.
5. 3-Phospho-D-glyceroyl phosphate <=> D-Glyceraldehyde 3-phosphate. Reaction R01061 (IPT68_04450, gap), as in step 6 of module M00001.
6. D-Glyceraldehyde 3-phosphate <=> Glycerone phosphate. Reaction R01015 (IPT68_08995), as in step 5 of module M00001.
7. Glycerone phosphate + D-Glyceraldehyde 3-phosphate <=> D-Fructose 1,6-bisphosphate. Reaction R01068 (IPT68_04425, fbaA, IPT68_01405), as in step 4 of module M00001.
8. D-Fructose 1,6-bisphosphate <=> D-Fructose 6-phosphate. D-Fructose 1,6-bisphosphate + H2O <=> D-Fructose 6-phosphate + Orthophosphate (R00762, EC 3.1.3.11). Catalysed by fructose-1,6-bisphosphatase II: glpX (IPT68_23265).

C5 isoprenoid biosynthesis, non-mevalonate pathway (module M00096, complete in this genome)
1. D-Glyceraldehyde 3-phosphate + Pyruvate <=> 1-Deoxy-D-xylulose 5-phosphate. Pyruvate + D-Glyceraldehyde 3-phosphate <=> 1-Deoxy-D-xylulose 5-phosphate + CO2 (R05636, EC 2.2.1.7). Catalysed by 1-deoxy-D-xylulose-5-phosphate synthase: IPT68_28220, IPT68_31740.
2. 1-Deoxy-D-xylulose 5-phosphate <=> 2-C-Methyl-D-erythritol 4-phosphate. 2-C-Methyl-D-erythritol 4-phosphate + NADP+ <=> 1-Deoxy-D-xylulose 5-phosphate + NADPH + H+ (R05688, EC 1.1.1.267). Catalysed by 1-deoxy-D-xylulose-5-phosphate reductoisomerase: IPT68_27020.
3. 2-C-Methyl-D-erythritol 4-phosphate <=> 4-(Cytidine 5'-diphospho)-2-C-methyl-D-erythritol. 2-C-Methyl-D-erythritol 4-phosphate + CTP <=> 4-(Cytidine 5'-diphospho)-2-C-methyl-D-erythritol + Diphosphate (R05633, EC 2.7.7.60). Catalysed by 2-C-methyl-D-erythritol 4-phosphate cytidylyltransferase: IPT68_16680.
4. 4-(Cytidine 5'-diphospho)-2-C-methyl-D-erythritol <=> 2-Phospho-4-(cytidine 5'-diphospho)-2-C-methyl-D-erythritol. 4-(Cytidine 5'-diphospho)-2-C-methyl-D-erythritol + ATP <=> 2-Phospho-4-(cytidine 5'-diphospho)-2-C-methyl-D-erythritol + ADP (R05634, EC 2.7.1.148). Catalysed by 4-diphosphocytidyl-2-C-methyl-D-erythritol kinase: IPT68_15290.
5. 2-Phospho-4-(cytidine 5'-diphospho)-2-C-methyl-D-erythritol <=> 2-C-Methyl-D-erythritol 2,4-cyclodiphosphate. 2-Phospho-4-(cytidine 5'-diphospho)-2-C-methyl-D-erythritol <=> 2-C-Methyl-D-erythritol 2,4-cyclodiphosphate + CMP (R05637, EC 4.6.1.12). Catalysed by 2-C-methyl-D-erythritol 2,4-cyclodiphosphate synthase: IPT68_16675.
6. 2-C-Methyl-D-erythritol 2,4-cyclodiphosphate <=> 1-Hydroxy-2-methyl-2-butenyl 4-diphosphate. 2-C-Methyl-D-erythritol 2,4-cyclodiphosphate + 2 Reduced ferredoxin <=> 1-Hydroxy-2-methyl-2-butenyl 4-diphosphate + H2O + 2 Oxidized ferredoxin (R08689, EC 1.17.7.1). Catalysed by (E)-4-hydroxy-3-methylbut-2-enyl-diphosphate synthase: ispG (IPT68_27030), ispG (IPT68_31735). Alternatively: 1-Hydroxy-2-methyl-2-butenyl 4-diphosphate + H2O + Oxidized flavodoxin <=> 2-C-Methyl-D-erythritol 2,4-cyclodiphosphate + Reduced flavodoxin (R10859, EC 1.17.7.3). Catalysed by (E)-4-hydroxy-3-methylbut-2-enyl-diphosphate synthase: ispG.
7. 1-Hydroxy-2-methyl-2-butenyl 4-diphosphate <=> Isopentenyl diphosphate. 1-Hydroxy-2-methyl-2-butenyl 4-diphosphate + 2 Reduced ferredoxin + 2 H+ <=> Isopentenyl diphosphate + 2 Oxidized ferredoxin + H2O (R05884, EC 1.17.7.4). Catalysed by 4-hydroxy-3-methylbut-2-en-1-yl diphosphate reductase: IPT68_23295.
8. Isopentenyl diphosphate <=> Dimethylallyl diphosphate (R01123, EC 5.3.3.2). Catalysed by isopentenyl-diphosphate Delta-isomerase: idi (IPT68_31650).

Heme biosynthesis, bacteria, glutamyl-tRNA => coproporphyrin III => heme (module M00926, complete in this genome)
1. L-Glutamyl-tRNA(Glu) <=> (S)-4-Amino-5-oxopentanoate. L-Glutamyl-tRNA(Glu) + NADPH + H+ <=> (S)-4-Amino-5-oxopentanoate + tRNA(Glu) + NADP+ (R04109, EC 1.2.1.70). Catalysed by glutamyl-tRNA reductase: IPT68_20650.
2. (S)-4-Amino-5-oxopentanoate <=> 5-Aminolevulinate. 5-Aminolevulinate <=> (S)-4-Amino-5-oxopentanoate (R02272, EC 5.4.3.8). Catalysed by glutamate-1-semialdehyde 2,1-aminomutase: hemL (IPT68_20800).
3. 5-Aminolevulinate <=> Porphobilinogen. 2 5-Aminolevulinate <=> Porphobilinogen + 2 H2O (R00036, EC 4.2.1.24). Catalysed by porphobilinogen synthase: hemB (IPT68_20665).
4. Porphobilinogen <=> Hydroxymethylbilane. 4 Porphobilinogen + H2O <=> Hydroxymethylbilane + 4 Ammonia (R00084, EC 2.5.1.61). Catalysed by hydroxymethylbilane synthase: hemC (IPT68_02760), hemC (IPT68_20655).
5. Hydroxymethylbilane <=> Uroporphyrinogen III. Hydroxymethylbilane <=> Uroporphyrinogen III + H2O (R03165, EC 4.2.1.75). Catalysed by uroporphyrinogen-III synthase: IPT68_14345; uroporphyrinogen III methyltransferase / synthase: IPT68_20660.
6. Uroporphyrinogen III <=> Coproporphyrinogen III. Uroporphyrinogen III <=> Coproporphyrinogen III + 4 CO2 (R03197, EC 4.1.1.37). Catalysed by uroporphyrinogen decarboxylase: hemE (IPT68_28305).
7. Coproporphyrinogen III <=> Coproporphyrin III. Coproporphyrinogen III + 3 Oxygen <=> Coproporphyrin III + 3 Hydrogen peroxide (R04178, EC 1.3.3.15). Catalysed by protoporphyrinogen/coproporphyrinogen III oxidase: hemG (IPT68_28330).
8. Coproporphyrin III <=> Fe-coproporphyrin III. Fe-coproporphyrin III + 2 H+ <=> Coproporphyrin III + Fe2+ (R11329, EC 4.99.1.9). Catalysed by protoporphyrin/coproporphyrin ferrochelatase: IPT68_27750.
9. Fe-coproporphyrin III <=> Heme. Fe-coproporphyrin III + 2 Hydrogen peroxide <=> Heme + 2 CO2 + 4 H2O (R11522, EC 1.3.98.5). Catalysed by hydrogen peroxide-dependent heme synthase: IPT68_28335.

Deoxyribonucleotide biosynthesis, ADP/GDP/CDP/UDP => dATP/dGTP/dCTP/dUTP (module M00053, complete in this genome)
1. ADP <=> dADP. dADP + Thioredoxin disulfide + H2O <=> Thioredoxin + ADP (R02017, EC 1.17.4.1). Catalysed by ribonucleoside-diphosphate reductase alpha chain: IPT68_24110, IPT68_27530; ribonucleoside-diphosphate reductase beta chain: IPT68_24105.
2. dADP <=> dATP. ATP + dADP <=> ADP + dATP (R01137, EC 2.7.4.6). Catalysed by nucleoside-diphosphate kinase: ndk (IPT68_12665).
3. New starting compound: GDP <=> dGDP. dGDP + Thioredoxin disulfide + H2O <=> GDP + Thioredoxin (R02019, EC 1.17.4.1). Catalysed by ribonucleoside-diphosphate reductase alpha chain: IPT68_24110, IPT68_27530; ribonucleoside-diphosphate reductase beta chain: IPT68_24105.
4. dGDP <=> dGTP. ATP + dGDP <=> ADP + dGTP (R01857, EC 2.7.4.6). Catalysed by nucleoside-diphosphate kinase: ndk.
5. New starting compound: CDP <=> dCDP. dCDP + Thioredoxin disulfide + H2O <=> Thioredoxin + CDP (R02024, EC 1.17.4.1). Catalysed by ribonucleoside-diphosphate reductase alpha chain: IPT68_24110, IPT68_27530; ribonucleoside-diphosphate reductase beta chain: IPT68_24105.
6. dCDP <=> dCTP. ATP + dCDP <=> ADP + dCTP (R02326, EC 2.7.4.6). Catalysed by nucleoside-diphosphate kinase: ndk.
7. New starting compound: UDP <=> dUDP. dUDP + Thioredoxin disulfide + H2O <=> Thioredoxin + UDP (R02018, EC 1.17.4.1). Catalysed by ribonucleoside-diphosphate reductase alpha chain: IPT68_24110, IPT68_27530; ribonucleoside-diphosphate reductase beta chain: IPT68_24105.
8. dUDP <=> dUTP. ATP + dUDP <=> ADP + dUTP (R02331, EC 2.7.4.6). Catalysed by nucleoside-diphosphate kinase: ndk.

Siroheme biosynthesis, glutamyl-tRNA => siroheme (module M00846, complete in this genome)
1. L-Glutamyl-tRNA(Glu) <=> (S)-4-Amino-5-oxopentanoate. Reaction R04109 (IPT68_20650), as in step 1 of module M00926.
2. (S)-4-Amino-5-oxopentanoate <=> 5-Aminolevulinate. Reaction R02272 (hemL), as in step 2 of module M00926.
3. 5-Aminolevulinate <=> Porphobilinogen. Reaction R00036 (hemB), as in step 3 of module M00926.
4. Porphobilinogen <=> Hydroxymethylbilane. Reaction R00084 (hemC), as in step 4 of module M00926.
5. Hydroxymethylbilane <=> Uroporphyrinogen III. Reaction R03165 (IPT68_14345, IPT68_20660), as in step 5 of module M00926.
6. Uroporphyrinogen III <=> Precorrin 2. 2 S-Adenosyl-L-methionine + Uroporphyrinogen III <=> 2 S-Adenosyl-L-homocysteine + Precorrin 2 (R03194, EC 2.1.1.107). Catalysed by uroporphyrin-III C-methyltransferase / precorrin-2 dehydrogenase / sirohydrochlorin ferrochelatase: cobA (IPT68_06825); uroporphyrinogen III methyltransferase / synthase: IPT68_20660.
7. Precorrin 2 <=> Sirohydrochlorin. Precorrin 2 + NAD+ <=> Sirohydrochlorin + NADH + H+ (R03947, EC 1.3.1.76). Catalysed by uroporphyrin-III C-methyltransferase / precorrin-2 dehydrogenase / sirohydrochlorin ferrochelatase: cobA.
8. Sirohydrochlorin <=> Siroheme. Siroheme + 2 H+ <=> Fe2+ + Sirohydrochlorin (R02864, EC 4.99.1.4). Catalysed by uroporphyrin-III C-methyltransferase / precorrin-2 dehydrogenase / sirohydrochlorin ferrochelatase: cobA.

UDP-MurNAc biosynthesis, Fru-6P => UDP-MurNAc (module M00995, complete in this genome)
1. D-Fructose 6-phosphate <=> D-Glucosamine 6-phosphate. L-Glutamine + D-Fructose 6-phosphate <=> L-Glutamate + D-Glucosamine 6-phosphate (R00768, EC 2.6.1.16). Catalysed by glutamine---fructose-6-phosphate transaminase (isomerizing): glmS (IPT68_13640), glmS (IPT68_21655), IPT68_24170.
2. D-Glucosamine 6-phosphate <=> alpha-D-Glucosamine 1-phosphate. alpha-D-Glucosamine 1-phosphate <=> D-Glucosamine 6-phosphate (R02060, EC 5.4.2.10). Catalysed by phosphoglucosamine mutase: IPT68_21640.
3. alpha-D-Glucosamine 1-phosphate <=> N-Acetyl-alpha-D-glucosamine 1-phosphate. Acetyl-CoA + alpha-D-Glucosamine 1-phosphate <=> CoA + N-Acetyl-alpha-D-glucosamine 1-phosphate (R05332, EC 2.3.1.157). Catalysed by bifunctional UDP-N-acetylglucosamine pyrophosphorylase / glucosamine-1-phosphate N-acetyltransferase: glmU (IPT68_15175).
4. N-Acetyl-alpha-D-glucosamine 1-phosphate <=> UDP-N-acetyl-alpha-D-glucosamine. UTP + N-Acetyl-alpha-D-glucosamine 1-phosphate <=> Diphosphate + UDP-N-acetyl-alpha-D-glucosamine (R00416, EC 2.7.7.23). Catalysed by bifunctional UDP-N-acetylglucosamine pyrophosphorylase / glucosamine-1-phosphate N-acetyltransferase: glmU.
5. UDP-N-acetyl-alpha-D-glucosamine <=> UDP-N-acetyl-3-(1-carboxyvinyl)-D-glucosamine. Phosphoenolpyruvate + UDP-N-acetyl-alpha-D-glucosamine <=> UDP-N-acetyl-3-(1-carboxyvinyl)-D-glucosamine + Orthophosphate (R00660, EC 2.5.1.7). Catalysed by UDP-N-acetylglucosamine 1-carboxyvinyltransferase: murA (IPT68_14305), IPT68_28165.
6. UDP-N-acetyl-3-(1-carboxyvinyl)-D-glucosamine <=> UDP-N-acetylmuramate. UDP-N-acetylmuramate + NAD+ <=> UDP-N-acetyl-3-(1-carboxyvinyl)-D-glucosamine + NADH + H+ (R03191, EC 1.3.1.98). Catalysed by UDP-N-acetylmuramate dehydrogenase: IPT68_21340. Alternatively: UDP-N-acetylmuramate + NADP+ <=> UDP-N-acetyl-3-(1-carboxyvinyl)-D-glucosamine + NADPH + H+ (R03192, EC 1.3.1.98). Catalysed by UDP-N-acetylmuramate dehydrogenase: IPT68_21340.

Threonine biosynthesis, aspartate => homoserine => threonine (module M00018, complete in this genome)
1. L-Aspartate <=> 4-Phospho-L-aspartate. Reaction R00480 (IPT68_19685), as in step 1 of module M00016.
2. 4-Phospho-L-aspartate <=> L-Aspartate 4-semialdehyde. Reaction R02291 (IPT68_12895, IPT68_19690), as in step 2 of module M00016.
3. L-Aspartate 4-semialdehyde <=> L-Homoserine. L-Homoserine + NAD+ <=> L-Aspartate 4-semialdehyde + NADH + H+ (R01773, EC 1.1.1.3). Catalysed by homoserine dehydrogenase: IPT68_25380. Alternatively: L-Homoserine + NADP+ <=> L-Aspartate 4-semialdehyde + NADPH + H+ (R01775, EC 1.1.1.3). Catalysed by homoserine dehydrogenase: IPT68_25380.
4. L-Homoserine <=> O-Phospho-L-homoserine. ATP + L-Homoserine <=> ADP + O-Phospho-L-homoserine (R01771, EC 2.7.1.39). Catalysed by homoserine kinase: IPT68_25390.
5. O-Phospho-L-homoserine <=> L-Threonine. O-Phospho-L-homoserine + H2O <=> L-Threonine + Orthophosphate (R01466, EC 4.2.3.1). Catalysed by threonine synthase: IPT68_16525, IPT68_25385.

Lycopene biosynthesis, geranylgeranyl-PP => lycopene (module M00097, complete in this genome)
1. Geranylgeranyl diphosphate <=> Prephytoene diphosphate. 2 Geranylgeranyl diphosphate <=> Diphosphate + Prephytoene diphosphate (R02065, EC 2.5.1.32). Catalysed by 15-cis-phytoene synthase: IPT68_11660, hpnD (IPT68_31705).
2. Prephytoene diphosphate <=> 15-cis-Phytoene. Prephytoene diphosphate <=> Diphosphate + 15-cis-Phytoene (R04218, EC 2.5.1.32). Catalysed by 15-cis-phytoene synthase: IPT68_11660, hpnD.
3. 15-cis-Phytoene <=> 15,9'-dicis-Phytofluene. Reaction R09653.
4. 15,9'-dicis-Phytofluene <=> 9,15,9'-tricis-zeta-Carotene. Reaction R09654.
5. 9,15,9'-tricis-zeta-Carotene <=> 9,9'-dicis-zeta-Carotene. Reaction R09655.
6. 9,9'-dicis-zeta-Carotene <=> 7,9,9'-tricis-Neurosporene. Reaction R09656.
7. 7,9,9'-tricis-Neurosporene <=> 7,9,7',9'-tetracis-Lycopene. Reaction R09658.
8. 7,9,7',9'-tetracis-Lycopene <=> Lycopene. Reaction R07512.
9. From the product of step 2: 15-cis-Phytoene <=> all-trans-Phytofluene. 15-cis-Phytoene + Acceptor <=> all-trans-Phytofluene + Reduced acceptor (R09692, EC 1.3.99.28, 1.3.99.29, 1.3.99.31). Catalysed by phytoene desaturase: IPT68_11655.
10. all-trans-Phytofluene <=> all-trans-zeta-Carotene. all-trans-Phytofluene + Acceptor <=> all-trans-zeta-Carotene + Reduced acceptor (R04787, EC 1.3.99.28, 1.3.99.29, 1.3.99.31). Catalysed by phytoene desaturase: IPT68_11655.
11. all-trans-zeta-Carotene <=> all-trans-Neurosporene. all-trans-zeta-Carotene + Reduced acceptor + Oxygen <=> all-trans-Neurosporene + 2 H2O + Acceptor (R04798, EC 1.3.99.26, 1.3.99.28, 1.3.99.31). Catalysed by phytoene desaturase: IPT68_11655.
12. all-trans-Neurosporene <=> Lycopene. all-trans-Neurosporene + Reduced acceptor + Oxygen <=> Lycopene + Acceptor + 2 H2O (R04800, EC 1.3.99.26, 1.3.99.31). Catalysed by phytoene desaturase: IPT68_11655.

Purine degradation, xanthine => urea (module M00546, complete in this genome)
1. Xanthine <=> Urate. Xanthine + NAD+ + H2O <=> Urate + NADH + H+ (R02103, EC 1.17.1.4). Catalysed by xanthine dehydrogenase YagR molybdenum-binding subunit: IPT68_03180, IPT68_04765; xanthine dehydrogenase YagS FAD-binding subunit: IPT68_03185, IPT68_04770; xanthine dehydrogenase YagT iron-sulfur-binding subunit: IPT68_03190, IPT68_04775.
2. Urate <=> 5-Hydroxyisourate. Urate + Oxygen + H2O <=> 5-Hydroxyisourate + Hydrogen peroxide (R02106, EC 1.7.3.3). Catalysed by urate oxidase: pucL (IPT68_29600).
3. 5-Hydroxyisourate <=> 5-Hydroxy-2-oxo-4-ureido-2,5-dihydro-1H-imidazole-5-carboxylate. 5-Hydroxyisourate + H2O <=> 5-Hydroxy-2-oxo-4-ureido-2,5-dihydro-1H-imidazole-5-carboxylate (R06601, EC 3.5.2.17). Catalysed by 5-hydroxyisourate hydrolase: uraH (IPT68_29595).
4. 5-Hydroxy-2-oxo-4-ureido-2,5-dihydro-1H-imidazole-5-carboxylate <=> (S)-Allantoin. 5-Hydroxy-2-oxo-4-ureido-2,5-dihydro-1H-imidazole-5-carboxylate <=> (S)-Allantoin + CO2 (R06604, EC 4.1.1.97). Catalysed by 2-oxo-4-hydroxy-4-carboxy-5-ureidoimidazoline decarboxylase: IPT68_22285, uraD (IPT68_29590).
5. (S)-Allantoin <=> Allantoate. (S)-Allantoin + H2O <=> Allantoate (R02425, EC 3.5.2.5). Catalysed by allantoinase: allB (IPT68_29795).
6. Allantoate <=> Urea. Allantoate + H2O <=> (S)-Ureidoglycolate + Urea (R02422, EC 3.5.3.4). Catalysed by allantoicase: alc (IPT68_29800).

Pyrimidine deoxyribonucleotide biosynthesis, UDP => dTTP (module M00938, complete in this genome)
1. UDP <=> dUDP. Reaction R02018 (IPT68_24110, IPT68_27530, IPT68_24105), as in step 7 of module M00053.
2. dUDP <=> dUTP. Reaction R02331 (ndk), as in step 8 of module M00053.
3. dUTP <=> dUMP. dUTP + H2O <=> dUMP + Diphosphate (R02100, EC 3.6.1.23). Catalysed by dUTP diphosphatase: dut (IPT68_27795).
4. dUMP <=> dTMP. 5,10-Methylenetetrahydrofolate + dUMP + NADPH + H+ <=> Tetrahydrofolate + dTMP + NADP+ (R06613, EC 2.1.1.148). Catalysed by thymidylate synthase (FAD): IPT68_27230.
5. dTMP <=> dTDP. ATP + dTMP <=> ADP + dTDP (R02094, EC 2.7.4.9). Catalysed by dTMP kinase: IPT68_10940, IPT68_20045, IPT68_25200.
6. dTDP <=> dTTP. ATP + dTDP <=> ADP + dTTP (R02093, EC 2.7.4.6). Catalysed by nucleoside-diphosphate kinase: ndk.

Adenine ribonucleotide degradation, AMP => Urate (module M00958, complete in this genome)
1. AMP <=> IMP. Reaction R00181.
2. IMP <=> Inosine. IMP + H2O <=> Inosine + Orthophosphate (R01126, EC 3.1.3.5). Catalysed by 5'-nucleotidase: IPT68_17170; 5'-nucleotidase: IPT68_13835.
3. From the substrate of step 1: AMP <=> Adenosine. AMP + H2O <=> Adenosine + Orthophosphate (R00183, EC 3.1.3.5). Catalysed by 5'-nucleotidase: IPT68_17170; 5'-nucleotidase: IPT68_13835.
4. Adenosine <=> Inosine. Adenosine + H2O <=> Inosine + Ammonia (R01560, EC 3.5.4.4). Catalysed by adenosine deaminase: IPT68_03165, IPT68_21345, IPT68_22580; purine-nucleoside/S-methyl-5'-thioadenosine phosphorylase / adenosine deaminase: pgeF (IPT68_09750).
5. Inosine <=> Hypoxanthine. Inosine + Orthophosphate <=> Hypoxanthine + alpha-D-Ribose 1-phosphate (R01863, EC 2.4.2.1). Catalysed by purine-nucleoside phosphorylase: IPT68_22685; purine-nucleoside/S-methyl-5'-thioadenosine phosphorylase / adenosine deaminase: pgeF.
6. Hypoxanthine <=> Xanthine. Hypoxanthine + NAD+ + H2O <=> Xanthine + NADH + H+ (R01768, EC 1.17.1.4). Catalysed by xanthine dehydrogenase YagR molybdenum-binding subunit: IPT68_03180, IPT68_04765; xanthine dehydrogenase YagS FAD-binding subunit: IPT68_03185, IPT68_04770; xanthine dehydrogenase YagT iron-sulfur-binding subunit: IPT68_03190, IPT68_04775.
7. Xanthine <=> Urate. Reaction R02103 (IPT68_03180, IPT68_04765, IPT68_03185, IPT68_04770, IPT68_03190, IPT68_04775), as in step 1 of module M00546.

Menaquinone biosynthesis, futalosine pathway (module M00930, complete in this genome)
1. Chorismate <=> 3-[(1-Carboxyvinyl)oxy]benzoate. Chorismate <=> 3-[(1-Carboxyvinyl)oxy]benzoate + H2O (R10666, EC 4.2.1.151). Catalysed by chorismate dehydratase: IPT68_20940.
2. 3-[(1-Carboxyvinyl)oxy]benzoate <=> 6-Amino-6-deoxyfutalosine. S-Adenosyl-L-methionine + 3-[(1-Carboxyvinyl)oxy]benzoate + H2O <=> 6-Amino-6-deoxyfutalosine + L-Methionine + HCO3- (R10667, EC 2.5.1.120). Catalysed by aminodeoxyfutalosine synthase: mqnE (IPT68_20890).
3. 6-Amino-6-deoxyfutalosine <=> Futalosine. 6-Amino-6-deoxyfutalosine + H2O <=> Futalosine + Ammonia (R10695, EC 3.5.4.40). Catalysed by aminodeoxyfutalosine deaminase: IPT68_26840.
4. Futalosine <=> Dehypoxanthine futalosine. Futalosine + H2O <=> Dehypoxanthine futalosine + Hypoxanthine (R08587, EC 3.2.2.26). Catalysed by futalosine hydrolase: IPT68_16375.
5. Dehypoxanthine futalosine <=> Cyclic dehypoxanthine futalosine. Dehypoxanthine futalosine + S-Adenosyl-L-methionine <=> Cyclic dehypoxanthine futalosine + 5'-Deoxyadenosine + L-Methionine (R08588, EC 1.21.98.1). Catalysed by cyclic dehypoxanthinyl futalosine synthase: mqnC (IPT68_20955).
6. Cyclic dehypoxanthine futalosine <=> 1,4-Dihydroxy-6-naphthoate. Cyclic dehypoxanthine futalosine <=> 1,4-Dihydroxy-6-naphthoate + Glycerone (R08589, EC 4.1.99.29). Catalysed by 5,8-dihydroxy-2-naphthoate synthase: IPT68_16380.

Ornithine-ammonia cycle (module M00978, complete in this genome)
1. Ammonia <=> L-Glutamine. ATP + L-Glutamate + Ammonia <=> ADP + Orthophosphate + L-Glutamine (R00253, EC 6.3.1.2). Catalysed by glutamine synthetase: IPT68_07130, glnA (IPT68_10415), IPT68_10470, IPT68_10620, IPT68_31915.
2. L-Glutamine <=> Carbamoyl phosphate. 2 ATP + L-Glutamine + HCO3- + H2O <=> 2 ADP + Orthophosphate + L-Glutamate + Carbamoyl phosphate (R00575, EC 6.3.5.5). Catalysed by carbamoyl-phosphate synthase large subunit: carB (IPT68_06450); carbamoyl-phosphate synthase small subunit: carA (IPT68_06455).
3. Carbamoyl phosphate <=> L-Citrulline. Carbamoyl phosphate + L-Ornithine <=> Orthophosphate + L-Citrulline (R01398, EC 2.1.3.3). Catalysed by ornithine carbamoyltransferase: argF (IPT68_28065).
4. L-Citrulline <=> N-(L-Arginino)succinate. ATP + L-Citrulline + L-Aspartate <=> AMP + Diphosphate + N-(L-Arginino)succinate (R01954, EC 6.3.4.5). Catalysed by argininosuccinate synthase: IPT68_06915.
5. N-(L-Arginino)succinate <=> L-Arginine. N-(L-Arginino)succinate <=> Fumarate + L-Arginine (R01086, EC 4.3.2.1). Catalysed by argininosuccinate lyase: argH (IPT68_06910).
6. L-Arginine <=> CO2 + Ammonia. L-Arginine + 2 H2O <=> L-Ornithine + CO2 + 2 Ammonia (R13308, EC 3.5.3.27). Catalysed by arginine dihydrolase: IPT68_05250.

Ornithine biosynthesis, glutamate => ornithine (module M00028, complete in this genome)
1. L-Glutamate <=> N-Acetyl-L-glutamate. Acetyl-CoA + L-Glutamate <=> CoA + N-Acetyl-L-glutamate (R00259, EC 2.3.1.1). Catalysed by amino-acid N-acetyltransferase: IPT68_20405; glutamate N-acetyltransferase / amino-acid N-acetyltransferase: argJ (IPT68_06975); N-acetylglutamate synthase: IPT68_23605.
2. N-Acetyl-L-glutamate <=> N-Acetyl-L-glutamate 5-phosphate. ATP + N-Acetyl-L-glutamate <=> ADP + N-Acetyl-L-glutamate 5-phosphate (R02649, EC 2.7.2.8). Catalysed by acetylglutamate kinase: argB (IPT68_06970).
3. N-Acetyl-L-glutamate 5-phosphate <=> N-Acetyl-L-glutamate 5-semialdehyde. N-Acetyl-L-glutamate 5-semialdehyde + Orthophosphate + NADP+ <=> N-Acetyl-L-glutamate 5-phosphate + NADPH + H+ (R03443, EC 1.2.1.38). Catalysed by N-acetyl-gamma-glutamyl-phosphate reductase: IPT68_06980.
4. N-Acetyl-L-glutamate 5-semialdehyde <=> N-Acetylornithine. N-Acetylornithine + 2-Oxoglutarate <=> N-Acetyl-L-glutamate 5-semialdehyde + L-Glutamate (R02283, EC 2.6.1.11). Catalysed by acetylornithine/N-succinyldiaminopimelate aminotransferase: IPT68_06965.
5. N-Acetylornithine <=> L-Ornithine. N-Acetylornithine + L-Glutamate <=> L-Ornithine + N-Acetyl-L-glutamate (R02282, EC 2.3.1.35). Catalysed by glutamate N-acetyltransferase / amino-acid N-acetyltransferase: argJ.

Guanine ribonucleotide biosynthesis, IMP => GDP,GTP (module M00050, complete in this genome)
1. IMP <=> Xanthosine 5'-phosphate. IMP + NAD+ + H2O <=> Xanthosine 5'-phosphate + NADH + H+ (R01130, EC 1.1.1.205). Catalysed by IMP dehydrogenase: guaB (IPT68_21835), IPT68_21840.
2. Xanthosine 5'-phosphate <=> GMP. ATP + Xanthosine 5'-phosphate + Ammonia <=> AMP + Diphosphate + GMP (R01230, EC 6.3.5.2). Catalysed by GMP synthase (glutamine-hydrolysing): guaA (IPT68_21910). Alternatively: ATP + Xanthosine 5'-phosphate + L-Glutamine + H2O <=> AMP + Diphosphate + GMP + L-Glutamate (R01231, EC 6.3.5.2). Catalysed by GMP synthase (glutamine-hydrolysing): guaA.
3. GMP <=> GDP. ATP + GMP <=> ADP + GDP (R00332, EC 2.7.4.8). Catalysed by guanylate kinase: gmk (IPT68_06430).
4. GDP <=> GTP. ATP + GDP <=> ADP + GTP (R00330, EC 2.7.4.6). Catalysed by nucleoside-diphosphate kinase: ndk.

Pyrimidine ribonucleotide biosynthesis, UMP => UDP/UTP,CDP/CTP (module M00052, complete in this genome)
1. UMP <=> UDP. ATP + UMP <=> ADP + UDP (R00158, EC 2.7.4.22). Catalysed by uridylate kinase: IPT68_26735.
2. UDP <=> UTP. ATP + UDP <=> ADP + UTP (R00156, EC 2.7.4.6). Catalysed by nucleoside-diphosphate kinase: ndk.
3. UTP <=> CTP. ATP + UTP + Ammonia <=> ADP + Orthophosphate + CTP (R00571, EC 6.3.4.2). Catalysed by CTP synthase: IPT68_08050. Alternatively: ATP + UTP + L-Glutamine + H2O <=> ADP + Orthophosphate + CTP + L-Glutamate (R00573, EC 6.3.4.2). Catalysed by CTP synthase: IPT68_08050.
4. CTP <=> CDP. ATP + CDP <=> ADP + CTP (R00570, EC 2.7.4.6). Catalysed by nucleoside-diphosphate kinase: ndk.

Ectoine biosynthesis, aspartate => ectoine (module M00033, complete in this genome)
1. L-Aspartate <=> 4-Phospho-L-aspartate. Reaction R00480 (IPT68_19685), as in step 1 of module M00016.
2. 4-Phospho-L-aspartate <=> L-Aspartate 4-semialdehyde. Reaction R02291 (IPT68_12895, IPT68_19690), as in step 2 of module M00016.
3. L-Aspartate 4-semialdehyde <=> L-2,4-Diaminobutanoate. L-Glutamate + L-Aspartate 4-semialdehyde <=> 2-Oxoglutarate + L-2,4-Diaminobutanoate (R06977, EC 2.6.1.76). Catalysed by diaminobutyrate-2-oxoglutarate transaminase: ectB (IPT68_08630), IPT68_27500.
4. L-2,4-Diaminobutanoate <=> N(gamma)-Acetyldiaminobutyrate. L-2,4-Diaminobutanoate + Acetyl-CoA <=> N(gamma)-Acetyldiaminobutyrate + CoA (R06978, EC 2.3.1.178). Catalysed by L-2,4-diaminobutyric acid acetyltransferase: ectA (IPT68_08625).
5. N(gamma)-Acetyldiaminobutyrate <=> Ectoine. N(gamma)-Acetyldiaminobutyrate <=> H2O + Ectoine (R06979, EC 4.2.1.108). Catalysed by L-ectoine synthase: IPT68_08635.

NAD biosynthesis, aspartate => quinolinate => NAD (module M00115, complete in this genome)
1. L-Aspartate <=> Iminoaspartate. L-Aspartate + Oxygen <=> Iminoaspartate + Hydrogen peroxide (R00481, EC 1.4.3.16). Catalysed by L-aspartate oxidase: IPT68_20375.
2. Iminoaspartate <=> Quinolinate. Quinolinate + 2 H2O + Orthophosphate <=> Iminoaspartate + Glycerone phosphate (R04292, EC 2.5.1.72). Catalysed by quinolinate synthase: nadA (IPT68_10165).
3. Quinolinate <=> Nicotinate D-ribonucleotide. Nicotinate D-ribonucleotide + Diphosphate + CO2 <=> Quinolinate + 5-Phospho-alpha-D-ribose 1-diphosphate (R03348, EC 2.4.2.19). Catalysed by nicotinate-nucleotide pyrophosphorylase (carboxylating): IPT68_20380.
4. Nicotinate D-ribonucleotide <=> Deamino-NAD+. ATP + Nicotinate D-ribonucleotide <=> Diphosphate + Deamino-NAD+ (R03005, EC 2.7.7.18). Catalysed by nicotinate-nucleotide adenylyltransferase: IPT68_12385.
5. Deamino-NAD+ <=> NAD+. ATP + Deamino-NAD+ + L-Glutamine + H2O <=> AMP + Diphosphate + NAD+ + L-Glutamate (R00257, EC 6.3.5.1). Catalysed by NAD+ synthase (glutamine-hydrolysing): IPT68_10645.

Pantothenate biosynthesis, valine/L-aspartate => pantothenate (module M00119, complete in this genome)
1. L-Valine <=> 3-Methyl-2-oxobutanoic acid. Reaction R01214 (IPT68_06765, IPT68_26195), as in step 5 of module M00019.
2. 3-Methyl-2-oxobutanoic acid <=> 2-Dehydropantoate. 5,10-Methylenetetrahydrofolate + 3-Methyl-2-oxobutanoic acid + H2O <=> Tetrahydrofolate + 2-Dehydropantoate (R01226, EC 2.1.2.11). Catalysed by 3-methyl-2-oxobutanoate hydroxymethyltransferase: panB (IPT68_10665).
3. 2-Dehydropantoate <=> (R)-Pantoate. (R)-Pantoate + NADP+ <=> 2-Dehydropantoate + NADPH + H+ (R02472, EC 1.1.1.169). Catalysed by 2-dehydropantoate 2-reductase: IPT68_11250, IPT68_30745.
4. New starting compound: L-Aspartate <=> beta-Alanine. L-Aspartate <=> beta-Alanine + CO2 (R00489, EC 4.1.1.11, 4.1.1.15). Catalysed by aspartate 1-decarboxylase: IPT68_32400; glutamate decarboxylase: IPT68_32080.
5. (R)-Pantoate + beta-Alanine <=> Pantothenate. ATP + (R)-Pantoate + beta-Alanine <=> AMP + Diphosphate + Pantothenate (R02473, EC 6.3.2.1). Catalysed by pantoate--beta-alanine ligase: IPT68_20370.

Coenzyme A biosynthesis, pantothenate => CoA (module M00120, complete in this genome)
1. Pantothenate <=> D-4'-Phosphopantothenate. ATP + Pantothenate <=> ADP + D-4'-Phosphopantothenate (R03018, EC 2.7.1.33). Catalysed by type I pantothenate kinase: IPT68_21650; type III pantothenate kinase: IPT68_20385.
2. D-4'-Phosphopantothenate <=> (R)-4'-Phosphopantothenoyl-L-cysteine. CTP + D-4'-Phosphopantothenate + L-Cysteine <=> CMP + Diphosphate + (R)-4'-Phosphopantothenoyl-L-cysteine (R04231, EC 6.3.2.5). Catalysed by phosphopantothenoylcysteine decarboxylase / phosphopantothenate---cysteine ligase: coaBC (IPT68_06420).
3. (R)-4'-Phosphopantothenoyl-L-cysteine <=> Pantetheine 4'-phosphate. (R)-4'-Phosphopantothenoyl-L-cysteine <=> Pantetheine 4'-phosphate + CO2 (R03269, EC 4.1.1.36). Catalysed by phosphopantothenoylcysteine decarboxylase / phosphopantothenate---cysteine ligase: coaBC.
4. Pantetheine 4'-phosphate <=> Dephospho-CoA. ATP + Pantetheine 4'-phosphate <=> Diphosphate + Dephospho-CoA (R03035, EC 2.7.7.3). Catalysed by pantetheine-phosphate adenylyltransferase: coaD (IPT68_26490).
5. Dephospho-CoA <=> CoA. ATP + Dephospho-CoA <=> ADP + CoA (R00130, EC 2.7.1.24). Catalysed by dephospho-CoA kinase: IPT68_09305.

Biotin biosynthesis, pimeloyl-ACP/CoA => biotin (module M00123, complete in this genome)
1. Pimeloyl-[acyl-carrier protein] <=> 8-Amino-7-oxononanoate. Pimeloyl-[acyl-carrier protein] + L-Alanine <=> 8-Amino-7-oxononanoate + Acyl-carrier protein + CO2 (R10124, EC 2.3.1.47). Catalysed by 8-amino-7-oxononanoate synthase: IPT68_05385.
2. New starting compound: Pimeloyl-CoA <=> 8-Amino-7-oxononanoate. Pimeloyl-CoA + L-Alanine <=> 8-Amino-7-oxononanoate + CoA + CO2 (R03210, EC 2.3.1.47). Catalysed by 8-amino-7-oxononanoate synthase: IPT68_05385.
3. 8-Amino-7-oxononanoate <=> 7,8-Diaminononanoate. S-Adenosyl-L-methionine + 8-Amino-7-oxononanoate <=> S-Adenosyl-4-methylthio-2-oxobutanoate + 7,8-Diaminononanoate (R03231, EC 2.6.1.62). Catalysed by adenosylmethionine---8-amino-7-oxononanoate aminotransferase: IPT68_05395.
4. 7,8-Diaminononanoate <=> Dethiobiotin. ATP + 7,8-Diaminononanoate + CO2 <=> ADP + Orthophosphate + Dethiobiotin (R03182, EC 6.3.3.3). Catalysed by dethiobiotin synthetase: bioD (IPT68_05400).
